229919.9 (emmamglass/ProbioticsAndWomensHealth): Fatty Acid Degradation
Organism: Anaerolinea thermolimosa
3 reactions and 8 genes.
The model file names no subsystems; reactions are grouped by the subsystem or pathway that their identifiers have in BiGG, VMH, KEGG or MetaCyc, so a group may be only a fragment of its pathway.
The model names genes by KEGG entries, such as atm:ANT_28800. These are probably homologs, not this organism's own genes.

- 2 Acetyl-CoA <-> CoA + Acetoacetyl-CoA in the cytosol. Acetyl-Coa C-Acyltransferase, Putative / 3-Ketoacyl-Coa Thiolase, Putative (EC 2.3.1.9), encoded by atm:ANT_28800 or mrb:Mrub_1323 or atm:ANT_17310.
- Crotonyl-CoA + H2O <-> (S)-3-Hydroxybutyryl-CoA in the cytosol. Probable Enoyl-Coa Hydratase/Isomerase (EC 4.2.1.-, 4.2.1.17, 4.2.1.55), encoded by dex:HWD60_13890.
- 1-Alcohol + NAD <-> NADH + H+ + RCHO in the cytosol. primary_alcohol:NAD+ oxidoreductase (EC 1.1.1.1, 1.1.1.71), encoded by rpb:RPB_0946 or tuz:TUZN_2066 or hma:pNG7103 or ttf:THTE_3768.